A KEGG organism pathway
Organism: Tetragenococcus halophilus YJ1 (Prokaryotes > Bacteria > Bacilli > Tetragenococcus)
Projected from a reference pathway through KEGG orthologs, so not all of it need apply to this organism.

Reactions:
* D-Glucose 1-phosphate <=> D-Glucose 6-phosphate (R08639, EC 5.4.2.2). Catalysed by phosphoglucomutase: GLW17_02490.
* 1D-myo-Inositol 3-phosphate => myo-Inositol. 1D-myo-Inositol 3-phosphate + H2O <=> myo-Inositol + Orthophosphate (R01187, EC 3.1.3.25). Catalysed by myo-inositol-1(or 4)-monophosphatase: GLW17_01540.
* D-Glucose => D-Glucose 6-phosphate. ATP + D-Glucose <=> ADP + D-Glucose 6-phosphate (R00299, EC 2.7.1.2). Catalysed by glucokinase: GLW17_10875.

This pathway is Streptomycin biosynthesis - Tetragenococcus halophilus YJ1.
KEGG pathway tey00521
Class: Metabolism > Biosynthesis of other secondary metabolites
